One subsystem of AGORA2 Coprococcus sp HPP0048, a genome-scale metabolic model of Coprococcus sp HPP0048, version 2.01: 3 reactions and 2 genes.

1. Guanine Phosphoribosyltransferase, EC 2.4.2.22, 2.4.2.7, 2.4.2.8
   Guanine + 5-Phospho-alpha-D-ribose 1-diphosphate => GMP + Diphosphate  (cytosol)
   Genes: HMPREF1216_RS10055

2. Hypoxanthine Phosphoribosyltransferase (Hypoxanthine), EC 2.4.2.8
   Hypoxanthine + 5-Phospho-alpha-D-ribose 1-diphosphate => IMP + Diphosphate  (cytosol)
   Genes: HMPREF1216_RS10055

3. uracil phosphoribosyltransferase, EC 2.4.2.9
   5-Phospho-alpha-D-ribose 1-diphosphate + uracil => Diphosphate + UMP  (cytosol)
   Genes: HMPREF1216_RS10960 and unknown gene

Subsystem: Nucleotide salvage pathway